Glycosphingolipid biosynthesis - ganglio series in Sphaerochaeta pleomorpha (strain ATCC BAA-1885 / DSM 22778 / Grapes)
Subsystem of Path2Models BMID000000141182, a genome-scale metabolic model of Sphaerochaeta pleomorpha (strain ATCC BAA-1885 / DSM 22778 / Grapes). It holds 2 reactions and 2 genes.
The model assigns no subsystems; reactions are grouped by the KEGG pathway of their KEGG reaction, so a group may be only a fragment of its pathway. Arrows are two-way because the pipeline did not curate directions.

- H(+) + UDP + beta-D-GalNAc-(1->4)-[alpha-Neu5Ac-(2->3)]-beta-D-Gal-(1->4)-beta-D-Glc-(1<->1')-Cer <=> UDP-N-acetyl-alpha-D-galactosamine + alpha-N-acetylneuraminyl-(2->3)-alpha-D-galactosyl-(1->4)-beta-D-glucosyl-(1<->1)-ceramide in the intracellular. (N-Acetylneuraminyl)-galactosylglucosylceramide N-acetylgalactosaminyltransferase (EC 2.4.1.165, 2.4.1.92), encoded by SpiGrapes_0667 or SpiGrapes_3246. KEGG R04584, R04615.
- H2O + beta-D-GalNAc-(1->4)-[alpha-Neu5Ac-(2->3)]-beta-D-Gal-(1->4)-beta-D-Glc-(1<->1')-Cer <=> N-acetyl-D-galactosamine + alpha-N-acetylneuraminyl-(2->3)-alpha-D-galactosyl-(1->4)-beta-D-glucosyl-(1<->1)-ceramide in the intracellular. N-Acetyl-D-galactosaminyl-(N-acetylneuraminyl)-D-galactosyl-D- glucosylceramide N-acetylhexosaminohydrolase (EC 3.2.1.52), encoded by SpiGrapes_0667 or SpiGrapes_3246. KEGG R04586, R06004.